553199.9 (emmamglass/Bacterial_Pathogens_GENRE_Database): Limonene and pinene degradation
Organism: Cutibacterium acnes SK137
11 reactions and 4 genes.
The model file names no subsystems; reactions are grouped by the subsystem or pathway that their identifiers have in BiGG, VMH, KEGG or MetaCyc, so a group may be only a fragment of its pathway.
The model names genes by KEGG entries, such as sld:T261_0279. These are probably homologs, not this organism's own genes.

1. Aldehyde:NAD+ oxidoreductase, EC 1.2.1.3
   Perillaldehyde + H2O + NAD <=> Perillic acid + NADH + 2 H+  (cytosol)
   Genes: sld:T261_0279

2. cis-2-Methyl-5-isopropylhexa-2,5-dienoyl-CoA hydro-lyase, EC 4.2.1.17
   cis-2-Methyl-5-isopropylhexa-2,5-dienoyl-CoA + H2O <=> 3-Hydroxy-2,6-dimethyl-5-methylene-heptanoyl-CoA  (cytosol)
   Genes: pak:HMPREF0675_4955

3. trans-2-Methyl-5-isopropylhexa-2,5-dienoyl-CoA hydro-lyase, EC 4.2.1.17
   trans-2-Methyl-5-isopropylhexa-2,5-dienoyl-CoA + H2O <=> 3-Hydroxy-2,6-dimethyl-5-methylene-heptanoyl-CoA  (cytosol)
   Genes: pak:HMPREF0675_4955

4. 4-isopropenyl-7-methyloxepan-2-one lactonohydrolase, EC 3.1.1.83
   (4S,7R)-4-Isopropenyl-7-methyl-2-oxo-oxepanone + H2O => (3S)-6-Hydroxy-3-isopropenyl-heptanoate + H+  (cytosol)
   Genes: bam:Bamb_2797

5. Monoterpene Epsilon-Lactone Hydrolase, EC 3.1.1.83
   (3S,6S)-6-Isopropenyl-3-methyl-2-oxo-oxepanone => (5S)-6-Hydroxy-5-isopropenyl-2-methylhexanoate  (cytosol)
   Genes: bam:Bamb_2797

6. Monoterpene Epsilon-Lactone Hydrolase, EC 3.1.1.83
   (4R,7R)-4-Isopropenyl-7-methyl-2-oxo-oxepanone => (3R)-6-Hydroxy-3-isopropenyl-heptanoate  (cytosol)
   Genes: bam:Bamb_2797

7. Isopropenylmethyloxepan-2-One Lactonohydrolase, EC 3.1.1.83
   (3S,6R)-6-Isopropenyl-3-methyl-2-oxo-oxepanone => (5R)-6-Hydroxy-5-isopropenyl-2-methylhexanoate  (cytosol)
   Genes: bam:Bamb_2797

8. limonene,NADPH:oxygen oxidoreductase, EC 1.14.13.107
   (+)-Limonene + NADPH + O2 + H+ => Limonene oxide + H2O + NADP  (cytosol)
   Genes: sphm:G432_04655

9. (S)-limonene,NADH:oxygen oxidoreductase, EC 1.14.13.107
   Limonene + NADH + O2 + H+ => (4S)-Limonene-1,2-epoxide + H2O + NAD  (cytosol)
   Genes: sphm:G432_04655

10. Limonene 1,2-Monooxygenase, EC 1.14.13.107
   NADH + O2 + H+ + (+)-Limonene => H2O + NAD + Limonene oxide  (cytosol)
   Genes: sphm:G432_04655

11. (S)-limonene,NADPH:oxygen oxidoreductase, EC 1.14.13.107
   NADPH + O2 + H+ + Limonene => H2O + NADP + (4S)-Limonene-1,2-epoxide  (cytosol)
   Genes: sphm:G432_04655

Genes: sld:T261_0279, pak:HMPREF0675_4955, bam:Bamb_2797, sphm:G432_04655